A KEGG organism pathway
Organism: Corynebacterium pseudotuberculosis CS_10 (Prokaryotes > Bacteria > Actinomycetota > Corynebacterium)
Derived from the reference map by orthology, which does not show that the pathway is active here.

Genes:
* CPTB_00745: Long-chain-fatty-acid--CoA ligase [K01897; EC 6.2.1.3]
* CPTB_01633: Long-chain-fatty-acid--CoA ligase [K01897; EC 6.2.1.3]
* CPTB_00439: NADH pyrophosphatase [K03426; EC 3.6.1.22]
* CPTB_00531: Isocitrate dehydrogenase [NADP] [K00031; EC 1.1.1.42]
* CPTB_00828: Catalase [K03781; EC 1.11.1.6]
* CPTB_00374: Superoxide dismutase [Cu-Zn] precursor [K04565; EC 1.15.1.1]
* CPTB_01132: Superoxide dismutase [Mn] [K04564; EC 1.15.1.1]

This pathway is Peroxisome - Corynebacterium pseudotuberculosis CS_10.
KEGG pathway cpsu04146
Class: Cellular Processes > Transport and catabolism
